One subsystem of SRR9219922.asm1 (Gibbons-Lab/2021_microbiome_course_data), a genome-scale metabolic model of an organism or community that the file does not name: 3 reactions and 3 genes.
The model file names no subsystems; reactions are grouped by the subsystem or pathway that their identifiers have in BiGG, VMH, KEGG or MetaCyc, so a group may be only a fragment of its pathway.

- ATP + Glycine + 5-Phospho-beta-D-ribosylamine <=> ADP + N1-(5-Phospho-D-ribosyl)glycinamide + H+ + Phosphate in the cytosol. Phosphoribosylamine---glycine ligase (EC 6.3.4.13), encoded by k141_25_10.
- ATP + 2-(Formamido)-N1-(5-phospho-D-ribosyl)acetamidine => ADP + 5-amino-1-(5-phospho-D-ribosyl)imidazole + Phosphate + H+ in the cytosol. Phosphoribosylformylglycinamidine cyclo-ligase (EC 6.3.3.1), encoded by k141_25_12.
- 5-amino-1-(5-phospho-D-ribosyl)imidazole + ATP + CO2 + H2O => 5-amino-1-(5-phospho-D-ribosyl)imidazole-4-carboxylate + ADP + 2 H+ + Phosphate in the cytosol. Phosphoribosylaminoimidazole carboxylase  ATP dependent, encoded by k141_25_13.

Genes: k141_25_13, k141_25_10, k141_25_12

Subsystem: Purine metabolism (De novo)